Sulfur metabolism in Saccharomyces cerevisiae S288C
Subsystem of The Consensus Genome-Scale Metabolic Model of Yeast (hongzhonglu/digital_cell_course), a genome-scale metabolic model of Saccharomyces cerevisiae S288C. It holds 12 reactions and 11 genes.

- hydrogen cyanide + thiosulfate <-> 2 H+ + sulphite + thiocyanate in the mitochondrion. thiosulfate:cyanide sulfurtranserase (EC 2.8.1.1, 2.8.1.-), encoded by TUM1 [YOR251C] or RDL1 [YOR285W] or RDL2 [YOR286W]. KEGG R01931; MetaNetX MNXR138187. added after new annotation (PR #142) | MetaNetX ID curated (PR #220) | model.S(606,3687) curated (PR #222)
- H2O + NAD + hypotaurine -> H+ + NADH + taurine in the cytoplasm. hypotaurine:NAD+ oxidoreductase (EC 1.8.1.3), no gene assigned. KEGG R01681; MetaNetX MNXR107116. added after the Biolog update (PR #149); rhea:17385;cysteamine S-phosphate_P Source
- FMNH2 + oxygen + 2-hydroxyethane-1-sulfonate -> FMN + glycolaldehyde + 2 H+ + H2O + sulphite in the cytoplasm. FMNH2-dependent alkanesulfonate monooxygenase (EC 1.14.14.5), no gene assigned. MetaNetX MNXR99485. added after the Biolog update (PR #149); rhea:29715;2-hydroxyethane-1-sulfonate_S Source | model.S(601,3793) curated (PR #222)
- 4 H+ + 3 NADPH + sulphite -> 3 H2O + hydrogen sulfide + 3 NADP(+) in the cytoplasm. sulfite reductase (NADPH2) (EC 1.8.1.2), encoded by MET10 [YFR030W] and MET5 [YJR137C]. KEGG R00858; MetaNetX MNXR104650. model.S(601,786) curated (PR #222)
- hydrogen sulfide + 2 oxygen -> H+ + sulphate in the cytoplasm. Hydrogen sulfide oxidation, no gene assigned. added after the Biolog update (PR #149); general sulfur metabolism_S Source
- ADP + H+ + sulphate -> 5'-adenylyl sulfate + phosphate in the cytoplasm. sulfate adenylyltransferase (ADP) (EC 2.7.7.5, 2.7.7.53), encoded by APA1 [YCL050C]. PMID 2556364. KEGG R00530; MetaNetX MNXR104444.
- 5'-adenylyl sulfate + ATP -> 3'-phospho-5'-adenylyl sulfate + ADP + H+ in the cytoplasm. adenylyl-sulfate kinase (EC 2.7.1.25), encoded by MET14 [YKL001C]. PMID 1654509. KEGG R00509; MetaNetX MNXR95159.
- 3'-phospho-5'-adenylyl sulfate + TRX1 -> adenosine 3',5'-bismonophosphate + H+ + sulphite + TRX1 disulphide in the cytoplasm. phosphoadenylyl-sulfate reductase (thioredoxin) (EC 1.8.4.8), encoded by (TRX2 [YGR209C] and MET16 [YPR167C]) or (TRX1 [YLR043C] and MET16 [YPR167C]). PMID 2203779. MetaNetX MNXR137297. model.S(601,680) curated (PR #222)
- adenosine 3',5'-bismonophosphate + H2O -> AMP + phosphate in the cytoplasm. 3',5'-bisphosphate nucleotidase (EC 3.1.3.7), encoded by MET22 [YOL064C]. PMID 7809627. KEGG R00188; MetaNetX MNXR96321.
- TRX1 + 3-mercaptopyruvate <-> hydrogen sulfide + pyruvate + TRX1 disulphide in the cytoplasm. 3-mercaptopyruvate sulfurtransferase (EC 2.8.1.2), encoded by TUM1 [YOR251C]. KEGG R03105. Sulfur volatiles curation (PR #296)
- H2O + trithionate <-> sulphate + thiosulfate in the cytoplasm. trithionate thiosulfohydrolase (EC 3.12.1.1), no gene assigned. KEGG R01930. Sulfur volatiles curation (PR #296)
- 2-oxoglutarate + L-cysteine <-> L-glutamate + 3-mercaptopyruvate in the cytoplasm. L-cysteine:2-oxoglutarate aminotransferase (EC 2.6.1.1), no gene assigned. KEGG R00896. Sulfur volatiles curation (PR #296)

Genes: MET22, MET14, TRX2, MET16, TRX1, APA1, MET10, MET5, TUM1, RDL1, RDL2